A KEGG organism pathway
Organism: Blattabacterium sp. (Nauphoeta cinerea) (Prokaryotes > Bacteria > Bacteroidota > Blattabacterium)
Derived from the reference map by orthology, which does not show that the pathway is active here.

[Reaction sequence 1 (genes listed for only part of it)]
(1) Malonyl-[acyl-carrier protein] => Malonyl-[acp] methyl ester. Reaction R09543. No gene is listed for this step.
(2) Malonyl-[acp] methyl ester => 3-Ketoglutaryl-[acp] methyl ester. Malonyl-[acp] methyl ester + Malonyl-[acyl-carrier protein] <=> 3-Ketoglutaryl-[acp] methyl ester + CO2 + Acyl-carrier protein (R10115, EC 2.3.1.179). Catalysed by 3-oxoacyl-[acyl-carrier-protein] synthase II: K645_406.
(3) 3-Ketoglutaryl-[acp] methyl ester => 3-Hydroxyglutaryl-[acp] methyl ester. 3-Ketoglutaryl-[acp] methyl ester + NADPH + H+ <=> 3-Hydroxyglutaryl-[acp] methyl ester + NADP+ (R10116, EC 1.1.1.100). Catalysed by 3-oxoacyl-[acyl-carrier protein] reductase: K645_296.
(4) 3-Hydroxyglutaryl-[acp] methyl ester => Enoylglutaryl-[acp] methyl ester. Reaction R10117. No gene is listed for this step.
(5) Enoylglutaryl-[acp] methyl ester => Glutaryl-[acp] methyl ester. Enoylglutaryl-[acp] methyl ester + NADPH + H+ <=> Glutaryl-[acp] methyl ester + NADP+ (R10118, EC 1.3.1.10). Catalysed by enoyl-[acyl-carrier protein] reductase I: K645_1606.
(6) Glutaryl-[acp] methyl ester => 3-Ketopimeloyl-[acp] methyl ester. Glutaryl-[acp] methyl ester + Malonyl-[acyl-carrier protein] <=> 3-Ketopimeloyl-[acp] methyl ester + CO2 + Acyl-carrier protein (R10119, EC 2.3.1.179). Catalysed by 3-oxoacyl-[acyl-carrier-protein] synthase II: K645_406.
(7) 3-Ketopimeloyl-[acp] methyl ester => 3-Hydroxypimeloyl-[acp] methyl ester. 3-Ketopimeloyl-[acp] methyl ester + NADPH + H+ <=> 3-Hydroxypimeloyl-[acp] methyl ester + NADP+ (R10120, EC 1.1.1.100). Catalysed by 3-oxoacyl-[acyl-carrier protein] reductase: K645_296.
(8) 3-Hydroxypimeloyl-[acp] methyl ester => Enoylpimeloyl-[acp] methyl ester. Reaction R10121. No gene is listed for this step.
(9) Enoylpimeloyl-[acp] methyl ester => Pimeloyl-[acyl-carrier protein] methyl ester. Enoylpimeloyl-[acp] methyl ester + NADPH + H+ <=> Pimeloyl-[acyl-carrier protein] methyl ester + NADP+ (R10122, EC 1.3.1.10). Catalysed by enoyl-[acyl-carrier protein] reductase I: K645_1606.
(10) Pimeloyl-[acyl-carrier protein] methyl ester => Pimeloyl-[acyl-carrier protein]. Reaction R09725. No gene is listed for this step.

[Further reactions]
- Biotin => Biotinyl-5'-AMP. ATP + Biotin <=> Diphosphate + Biotinyl-5'-AMP (R01074, EC 6.3.4.15). Catalysed by BirA family transcriptional regulator, biotin operon repressor / biotin---[acetyl-CoA-carboxylase] ligase: K645_1061.
- Biotinyl-5'-AMP => Holo-[carboxylase]. Biotinyl-5'-AMP + Apo-[carboxylase] <=> AMP + Holo-[carboxylase] (R05145, EC 6.3.4.15). Catalysed by BirA family transcriptional regulator, biotin operon repressor / biotin---[acetyl-CoA-carboxylase] ligase: K645_1061.

This pathway is Biotin metabolism - Blattabacterium sp. (Nauphoeta cinerea).
KEGG pathway blu00780
Class: Metabolism > Metabolism of cofactors and vitamins
